Secondary transporters in an organism or community that the file does not name
Subsystem of P3_D2 (Mvgnu/glyclact), a genome-scale metabolic model of an organism or community that the file does not name. It holds 7 reactions and 4 genes.
The model file names no subsystems; reactions are grouped by the subsystem or pathway that their identifiers have in BiGG, VMH, KEGG or MetaCyc, so a group may be only a fragment of its pathway.

- Calcium [cytosol] + Sodium [extracellular space] <=> Calcium [extracellular space] + Sodium [cytosol]. CAt6, no gene assigned. Rhea 29255, 29256; MetaNetX MNXR96460.
- Cellobiose [extracellular space] + H+ [extracellular space] => Cellobiose [cytosol] + H+ [cytosol]. CELBt2, encoded by HCFLCFEL_02876.
- Beta D-Galactose [extracellular space] + H+ [extracellular space] => Beta D-Galactose [cytosol] + H+ [cytosol]. GALt2_3, encoded by HCFLCFEL_02876.
- Alpha D-glucose [extracellular space] + H+ [extracellular space] => Alpha D-glucose [cytosol] + H+ [cytosol]. GLCAt2, encoded by HCFLCFEL_02876.
- H+ [extracellular space] + L-Malate [cytosol] => H+ [cytosol] + L-Malate [extracellular space]. MALt3r, encoded by HCFLCFEL_01650.
- H+ [extracellular space] + D-Sorbitol [extracellular space] => H+ [cytosol] + D-Sorbitol [cytosol]. D sorbitol transport in via proton symport, encoded by HCFLCFEL_02639 or HCFLCFEL_02876. MetaNetX MNXR104291.
- L-Aspartate [extracellular space] + Sodium [extracellular space] => L-Aspartate [cytosol] + Sodium [cytosol]. Major Facilitator(MFS) TCDB:2.A.18.6.3, encoded by HCFLCFEL_02617. MetaNetX MNXR96086.